One subsystem of v4.1.2 (Halion1/dFBA-Y.lipo), a genome-scale metabolic model of Yarrowia lipolytica: 138 reactions and 97 genes.

reaction | equation | compartment | EC | gene rule | PMID
2-deoxy-D-arabino-heptulosonate 7-phosphate synthetase | D-erythrose 4-phosphate + H2O + phosphoenolpyruvate => 7-phospho-2-dehydro-3-deoxy-D-arabino-heptonic acid + phosphate | mitochondrion | 2.5.1.54 | YALI0B20020g or YALI0C06952g | -
2-methylcitrate synthase | H2O + oxaloacetate + propionyl-CoA => 2-methylcitrate + CoA + H+ | mitochondrion | 2.3.3.1 | YALI0E00638g or YALI0E02684g | 16332871
2-oxo-4-methyl-3-carboxypentanoate decarboxylation | (2S)-2-isopropyl-3-oxosuccinate + H+ => 4-methyl-2-oxopentanoate + CO2 | mitochondrion | 2.6.1.42 | YALI0D01265g | -
leucine transaminase | 2-oxoglutarate + L-leucine <=> 4-methyl-2-oxopentanoate + L-glutamate | mitochondrion | 2.6.1.42 | YALI0D01265g | 8798704
acteylornithine transaminase | 2-acetamido-5-oxopentanoate + L-glutamate => 2-oxoglutarate + N(2)-acetyl-L-ornithine | mitochondrion | 2.6.1.11 | YALI0D22847g | -
isoleucine transaminase | 2-oxoglutarate + L-isoleucine <=> (S)-3-methyl-2-oxopentanoate + L-glutamate | mitochondrion | 2.6.1.42 | YALI0D01265g | 8798704
aspartate transaminase | L-glutamate + oxaloacetate => 2-oxoglutarate + L-aspartate | mitochondrion | 2.6.1.1 | YALI0B02178g or YALI0F29337g | 1482685
L-alanine transaminase | 2-oxoglutarate + L-alanine <=> L-glutamate + pyruvate | mitochondrion | 2.6.1.2 | YALI0D06325g | -
N-acteylglutamate synthase | acetyl-CoA + L-glutamate => CoA + H+ + N-acetyl-L-glutamate | mitochondrion | 2.3.1.1, 2.3.1.35 | YALI0E13057g | -
acetylglutamate kinase | ATP + N-acetyl-L-glutamate => ADP + N-acetyl-L-gamma-glutamyl phosphate | mitochondrion | 1.2.1.38, 2.7.2.8 | YALI0B17666g | -
N-acetyl-g-glutamyl-phosphate reductase | H+ + N-acetyl-L-gamma-glutamyl phosphate + NADPH => 2-acetamido-5-oxopentanoate + NADP(+) + phosphate | mitochondrion | 1.2.1.38, 2.7.2.8 | YALI0B17666g | -
isocitrate dehydrogenase | isocitrate + NADP(+) => 2-oxoglutarate + CO2 + NADPH | mitochondrion | 1.1.1.42 | YALI0F04095g | 1989987, 8099357
L-erythro-4-hydroxyglutamate:2-oxoglutarate aminotransferase | 2-oxoglutarate + erythro-4-hydroxy-L-glutamic acid => L-glutamate + 4-hydroxy-2-oxoglutarate | mitochondrion | 2.6.1.1 | YALI0B02178g or YALI0F29337g | -
ornithine transacetylase | L-glutamate + N(2)-acetyl-L-ornithine => N-acetyl-L-glutamate + ornithine | mitochondrion | 2.3.1.1, 2.3.1.35 | YALI0E13057g | -
valine transaminase, mitochondiral | 2-oxoglutarate + L-valine <=> 3-methyl-2-oxobutanoate + L-glutamate | mitochondrion | 2.6.1.42 | YALI0D01265g | 9748245
2-isopropylmalate synthase | 3-methyl-2-oxobutanoate + acetyl-CoA + H2O => CoA + H+ + 2-isopropylmalate | mitochondrion | 2.3.3.13 | YALI0B07447g | 6090272
homocitrate synthase | 2-oxoglutarate + acetyl-CoA + H2O => CoA + H+ + homocitrate | mitochondrion | 2.3.3.14 | YALI0F31075g | -
2-methylcitrate dehydratase | homocitrate <=> but-1-ene-1,2,4-tricarboxylic acid + H2O | mitochondrion | 4.2.1.36 | YALI0E02728g | 5908136
homoacontinate hydratase | but-1-ene-1,2,4-tricarboxylic acid + H2O <=> homoisocitrate | mitochondrion | 4.2.1.36 | YALI0E02728g | 2507177
homoisocitrate dehydrogenase | homoisocitrate + NAD => 2-oxoadipic acid + CO2 + H+ + NADH | mitochondrion | 1.1.1.87 | YALI0D10593g | 10714900
2-aceto-2-hydroxybutanoate synthase | 2-oxobutanoate + H+ + pyruvate => (S)-2-acetyl-2-hydroxybutanoate + CO2 | mitochondrion | 2.2.1.6 | YALI0C00253g or (YALI0C09636g and YALI0C00253g) | 8972574
ketol-acid reductoisomerase (2-aceto-2-hydroxybutanoate) | (S)-2-acetyl-2-hydroxybutanoate + H+ + NADPH => (2R,3R)-2,3-dihydroxy-3-methylpentanoate + NADP(+) | mitochondrion | 1.1.1.86 | YALI0D03135g | 3027658
dihydroxy-acid dehydratase (2,3-dihydroxy-3-methylpentanoate) | (2R,3R)-2,3-dihydroxy-3-methylpentanoate => (S)-3-methyl-2-oxopentanoate + H2O | mitochondrion | 4.2.1.9 | YALI0C23408g | 14576278
acetolactate synthase | H+ + 2 pyruvate => 2-acetyllactic acid + CO2 | mitochondrion | 2.2.1.6 | YALI0C00253g or (YALI0C09636g and YALI0C00253g) | 8972574
acetohydroxy acid isomeroreductase | 2-acetyllactic acid + H+ + NADPH => (R)-2,3-dihydroxy-3-methylbutanoate + NADP(+) | mitochondrion | 1.1.1.86 | YALI0D03135g | 8972574
dihydroxy-acid dehydratase (2,3-dihydroxy-3-methylbutanoate) | (R)-2,3-dihydroxy-3-methylbutanoate => 3-methyl-2-oxobutanoate + H2O | mitochondrion | 4.2.1.9 | YALI0C23408g | 14576278
3-isopropylmalate dehydratase | (2R,3S)-3-isopropylmalate <=> 2-isopropylmaleic acid + H2O | cytoplasm | 4.2.1.33 | YALI0B01364g | 3071717
2-isopropylmalate hydratase | 2-isopropylmaleic acid + H2O <=> 2-isopropylmalate | cytoplasm | 4.2.1.33 | YALI0B01364g | 3071717
3-isopropylmalate dehydrogenase | (2R,3S)-3-isopropylmalate + NAD => (2S)-2-isopropyl-3-oxosuccinate + H+ + NADH | cytoplasm | 1.1.1.85 | YALI0C00407g | 6297759
2-oxo-4-methyl-3-carboxypentanoate decarboxylation | (2S)-2-isopropyl-3-oxosuccinate + H+ => 4-methyl-2-oxopentanoate + CO2 | cytoplasm | 2.6.1.42 | YALI0F19910g | -
leucine transaminase | 2-oxoglutarate + L-leucine <=> 4-methyl-2-oxopentanoate + L-glutamate | cytoplasm | 2.6.1.42 | YALI0F19910g | 9748245
2-aminoadipate transaminase | 2-oxoadipic acid + L-glutamate <=> 2-oxoglutarate + L-2-aminoadipate | cytoplasm | 2.6.1.39, 2.6.1.57, 2.6.1.7 | YALI0E08360g or YALI0E20977g or YALI0E28787g | 10714900, 19342587
aspartate transaminase | 2-oxoglutarate + L-aspartate <=> L-glutamate + oxaloacetate | cytoplasm | 2.6.1.1 | YALI0B02178g or YALI0F29337g | 1859361
glutamate 5-kinase | ATP + L-glutamate => ADP + L-gamma-glutamyl phosphate | cytoplasm | 2.7.2.11 | YALI0A19206g | -
glutamate-5-semialdehyde dehydrogenase | H+ + L-gamma-glutamyl phosphate + NADPH => L-glutamic 5-semialdehyde + NADP(+) + phosphate | cytoplasm | 1.2.1.41 | YALI0E30481g | -
isocitrate dehydrogenase (NADP) | isocitrate + NADP(+) => 2-oxoglutarate + CO2 + NADPH | cytoplasm | 1.1.1.42 | YALI0F04095g | 9175438
glutamate synthase (NADH2) | 2-oxoglutarate + H+ + L-glutamine + NADH => 2 L-glutamate + NAD | cytoplasm | 1.4.1.14 | YALI0B19998g | 9657994
glutamine synthetase | ammonium + ATP + L-glutamate => ADP + H+ + L-glutamine + phosphate | cytoplasm | 6.3.1.2 | YALI0F00506g | 9611819
anthranilate synthase | chorismate + L-glutamine => anthranilate + H+ + L-glutamate + pyruvate | cytoplasm | 4.1.3.27 | YALI0E14751g and YALI0D11110g | 8001582
anthranilate phosphoribosyltransferase | anthranilate + PRPP => diphosphate + N-(5-phospho-beta-D-ribosyl)anthranilate | cytoplasm | 2.4.2.18 | YALI0D27170g | -
phosphoribosylanthranilate isomerase | N-(5-phospho-beta-D-ribosyl)anthranilate => 1-(2-carboxyphenylamino)-1-deoxy-D-ribulose 5-phosphate | cytoplasm | 5.3.1.24 | YALI0B07667g | 348687
indole-3-glycerol-phosphate synthase | 1-(2-carboxyphenylamino)-1-deoxy-D-ribulose 5-phosphate + H+ => 1-C-(indol-3-yl)glycerol 3-phosphate + CO2 + H2O | cytoplasm | 4.1.1.48, 4.1.3.27 | YALI0D11110g | 6323449
tryptophan synthase (indoleglycerol phosphate) | 1-C-(indol-3-yl)glycerol 3-phosphate + L-serine => glyceraldehyde 3-phosphate + H2O + L-tryptophan | cytoplasm | 4.2.1.20 | YALI0F24893g | 6342605
fructose-bisphosphate aldolase | D-fructose 1,6-bisphosphate <=> dihydroxyacetone phosphate + glyceraldehyde 3-phosphate | cytoplasm | 4.1.2.13 | YALI0E26004g | 8435847
D-fructose 1-phosphate D-glyceraldehyde-3-phosphate-lyase | D-fructose 1-phosphate <=> D-glyceraldehyde + dihydroxyacetone phosphate | cytoplasm | 4.1.2.13 | YALI0E26004g | -
sedoheptulose 1,7-bisphosphate D-glyceraldehyde-3-phosphate-lyase | sedoheptulose 1,7-bisphosphate <=> D-erythrose 4-phosphate + dihydroxyacetone phosphate | cytoplasm | 4.1.2.13 | YALI0E26004g | -
3-deoxy-D-arabino-heptulosonate 7-phosphate synthetase | D-erythrose 4-phosphate + H2O + phosphoenolpyruvate => 7-phospho-2-dehydro-3-deoxy-D-arabino-heptonic acid + phosphate | cytoplasm | 2.5.1.54 | YALI0B20020g or YALI0C06952g | 2880280
3-dehydroquinate synthase | 7-phospho-2-dehydro-3-deoxy-D-arabino-heptonic acid => 3-dehydroquinate + phosphate | cytoplasm | 1.1.1.25, 2.5.1.19, 2.7.1.71, 4.2.1.10, 4.2.3.4 | YALI0F12639g | 6355828
3-dehydroquinate dehydratase | 3-dehydroquinate => 3-dehydroshikimate + H2O | cytoplasm | 1.1.1.25, 2.5.1.19, 2.7.1.71, 4.2.1.10, 4.2.3.4 | YALI0F12639g | -
shikimate dehydrogenase | 3-dehydroshikimate + H+ + NADPH => NADP(+) + shikimate | cytoplasm | 1.1.1.25, 2.5.1.19, 2.7.1.71, 4.2.1.10, 4.2.3.4 | YALI0F12639g | 6355828
shikimate kinase | ATP + shikimate => 3-phosphoshikimic acid + ADP + H+ | cytoplasm | 1.1.1.25, 2.5.1.19, 2.7.1.71, 4.2.1.10, 4.2.3.4 | YALI0F12639g | 6355828
3-phosphoshikimate 1-carboxyvinyltransferase | 3-phosphoshikimic acid + phosphoenolpyruvate => 5-O-(1-carboxyvinyl)-3-phosphoshikimic acid + phosphate | cytoplasm | 1.1.1.25, 2.5.1.19, 2.7.1.71, 4.2.1.10, 4.2.3.4 | YALI0F12639g | 6355828
chorismate synthase | 5-O-(1-carboxyvinyl)-3-phosphoshikimic acid => chorismate + phosphate | cytoplasm | 4.2.3.5 | YALI0D17930g | 8971708
chorismate mutase | chorismate => prephenate | cytoplasm | 5.4.99.5 | YALI0E17479g | 3027508
prephenate dehydratase | H+ + prephenate => CO2 + H2O + keto-phenylpyruvate | cytoplasm | 4.2.1.51 | YALI0B17336g | 7502583
phenylalanine transaminase | 2-oxoglutarate + L-phenylalanine <=> keto-phenylpyruvate + L-glutamate | cytoplasm | 2.6.1.39, 2.6.1.57 | YALI0E20977g | 9491082, 9491083
histidinol-phosphate transaminase | 3-(imidazol-4-yl)-2-oxopropyl dihydrogen phosphate + L-glutamate => 2-oxoglutarate + L-histidinol phosphate | cytoplasm | 2.6.1.9 | YALI0E01254g | -
isoleucine transaminase | 2-oxoglutarate + L-isoleucine <=> (S)-3-methyl-2-oxopentanoate + L-glutamate | cytoplasm | 2.6.1.42 | YALI0F19910g | 8798704
phosphoserine transaminase | 3-phospho-hydroxypyruvate + L-glutamate => 2-oxoglutarate + 3-phospho-serine | cytoplasm | 2.6.1.52 | YALI0F06468g | 8017107
L-erythro-4-hydroxyglutamate:2-oxoglutarate aminotransferase | 2-oxoglutarate + erythro-4-hydroxy-L-glutamic acid => L-glutamate + 4-hydroxy-2-oxoglutarate | cytoplasm | 2.6.1.1 | YALI0B02178g or YALI0F29337g | -
saccharopine dehydrogenase (NADP, L-glutamate forming) | H+ + L-allysine + L-glutamate + NADPH => H2O + L-saccharopine + NADP(+) | cytoplasm | 1.5.1.10 | YALI0D22891g | 3123231
saccharopine dehydrogenase (NAD, L-lysine forming) | H2O + L-saccharopine + NAD => 2-oxoglutarate + H+ + L-lysine + NADH | cytoplasm | 1.5.1.7 | YALI0B15444g | 3928261
tryptophan transaminase | 2-oxoglutarate + L-tryptophan => indole-3-pyruvate + L-glutamate | cytoplasm | 2.6.1.39, 2.6.1.57 | YALI0E20977g | 9491082, 9491083
tyrosine transaminase | 3-(4-hydroxyphenyl)pyruvate + L-glutamate <=> 2-oxoglutarate + L-tyrosine | cytoplasm | 2.6.1.39, 2.6.1.57 | YALI0E20977g | 9491082, 9491083
valine transaminase | 2-oxoglutarate + L-valine <=> 3-methyl-2-oxobutanoate + L-glutamate | cytoplasm | 2.6.1.42 | YALI0F19910g | 9748245
2-isopropylmalate synthase | 3-methyl-2-oxobutanoate + acetyl-CoA + H2O => 2-isopropylmalate + CoA + H+ | cytoplasm | 2.3.3.13 | YALI0B07447g | 6090272
phosphoserine phosphatase (L-serine) | 3-phospho-serine + H2O => L-serine + phosphate | cytoplasm | 3.1.3.3 | YALI0B20438g | 1326413
cystathionine beta-synthase | L-homocysteine + L-serine => H2O + L-cystathionine | cytoplasm | 4.2.1.22 | YALI0E09108g | 10766767
cystathionine b-lyase | H2O + L-cystathionine => ammonium + L-homocysteine + pyruvate | cytoplasm | 4.4.1.8 | YALI0D00605g | 10922376
5-methyltetrahydropteroyltriglutamate-homocysteine S-methyltransferase | 5-methyltetrahydropteroyltri-L-glutamic acid + L-homocysteine => L-methionine + tetrahydropteroyltri-L-glutamic acid | cytoplasm | 2.1.1.14 | YALI0E12683g | 3542720
methionine adenosyltransferase | ATP + H2O + L-methionine => diphosphate + phosphate + S-adenosyl-L-methionine | cytoplasm | 2.5.1.6 | YALI0B14509g | 194884
methionine synthase | 5-methyltetrahydrofolate + L-homocysteine => H+ + L-methionine + THF | cytoplasm | 2.1.1.14 | YALI0E12683g | 16083849
glycine hydroxymethyltransferase | L-serine + THF <=> 5,10-methylenetetrahydrofolate + H2O + L-glycine | cytoplasm | 2.1.2.1 | YALI0D22484g or YALI0E16346g | 8852837
pyruvate carboxylase | ATP + bicarbonate + pyruvate => ADP + H+ + oxaloacetate + phosphate | cytoplasm | 6.4.1.1 | YALI0C24101g or YALI0E07271g | -
cystathionine g-lyase | H2O + L-cystathionine => 2-oxobutanoate + ammonium + L-cysteine | cytoplasm | 4.4.1.1 | YALI0D00605g or YALI0F05874g | 1577698
cystathionine gamma-synthase | L-cysteine + O-acetyl-L-homoserine => acetate + H+ + L-cystathionine | cytoplasm | 2.5.1.48 | YALI0D17402g | 10821189
O-succinylhomoserine lyase (L-cysteine) | L-cysteine + O-succinyl-L-homoserine <=> H+ + L-cystathionine + succinate | cytoplasm | 4.4.1.1 | YALI0D00605g or YALI0F05874g | 8511969
L-serine deaminase | L-serine => ammonium + pyruvate | cytoplasm | 4.3.1.17, 4.3.1.19 | YALI0E10307g | 2194168
histidinol-phosphatase | H2O + L-histidinol phosphate => phosphate + L-histidinol | cytoplasm | 3.1.3.15 | YALI0E05049g | -
histidinol dehydrogenase | H2O + 2 NAD + L-histidinol => 3 H+ + L-histidine + 2 NADH | cytoplasm | 1.1.1.23, 3.5.4.19, 3.6.1.31 | YALI0A15950g | -
transaldolase | glyceraldehyde 3-phosphate + sedoheptulose 7-phosphate <=> D-erythrose 4-phosphate + D-fructose 6-phosphate | cytoplasm | 2.2.1.2 | YALI0F15587g | 8300619
transketolase 2 | D-erythrose 4-phosphate + D-xylulose 5-phosphate <=> D-fructose 6-phosphate + glyceraldehyde 3-phosphate | cytoplasm | 2.2.1.1 | YALI0E06479g | -
phosphofructokinase | ATP + D-fructose 6-phosphate => ADP + D-fructose 1,6-bisphosphate + H+ | cytoplasm | 2.7.1.11 | YALI0D16357g and YALI0D16357g | 3007939
glyceraldehyde-3-phosphate dehydrogenase | glyceraldehyde 3-phosphate + NAD + phosphate <=> 1,3-bisphospho-D-glycerate + H+ + NADH | cytoplasm | 1.2.1.12 | YALI0C06369g | 3905788
diphosphoglyceromutase | 1,3-bisphospho-D-glycerate <=> 2,3-bisphospho-D-glyceric acid + H+ | cytoplasm | 5.4.2.11 | YALI0B02728g | 6313356
phosphoglycerate kinase | 1,3-bisphospho-D-glycerate + ADP <=> 3-phosphoglycerate + ATP | cytoplasm | 2.7.2.3 | YALI0D12400g | 6347186
phosphoglycerate dehydrogenase | 3-phosphoglycerate + NAD => 3-phospho-hydroxypyruvate + H+ + NADH | cytoplasm | 1.1.1.399, 1.1.1.95 | YALI0F09966g | 12525494
phosphoglycerate mutase | 3-phosphoglycerate <=> 2-phospho-D-glyceric acid | cytoplasm | 5.4.2.11 | YALI0B02728g | 3033435
enolase | 2-phospho-D-glyceric acid <=> H2O + phosphoenolpyruvate | cytoplasm | 4.2.1.11 | YALI0F16819g | 7520111
pyruvate kinase | ADP + H+ + phosphoenolpyruvate => ATP + pyruvate | cytoplasm | 2.7.1.40 | YALI0F09185g | 6185493
transketolase 1 | D-xylulose 5-phosphate + ribose-5-phosphate <=> glyceraldehyde 3-phosphate + sedoheptulose 7-phosphate | cytoplasm | 2.2.1.1 | YALI0E06479g | 8268320
triose-phosphate isomerase | dihydroxyacetone phosphate <=> glyceraldehyde 3-phosphate | cytoplasm | 5.3.1.1 | YALI0F05214g | 6759603
phosphofructokinase (s7p) | ATP + sedoheptulose 7-phosphate => ADP + H+ + sedoheptulose 1,7-bisphosphate | cytoplasm | 2.7.1.11 | YALI0D16357g and YALI0D16357g | -
sedoheptulose bisphosphatase | sedoheptulose 1,7-bisphosphate => phosphate + sedoheptulose 7-phosphate | cytoplasm | 3.1.3.37 | YALI0D09229g | 21663798, 22672422
Imidazole-glycerol-3-phosphate synthase | 5-[(5-phospho-1-deoxy-D-ribulos-1-ylamino)methylideneamino]-1-(5-phospho-D-ribosyl)imidazole-4-carboxamide + L-glutamine => AICAR + D-erythro-1-(imidazol-4-yl)glycerol 3-phosphate + H+ + L-glutamate | cytoplasm | 2.4.2.-, 4.1.3.- | YALI0C07128g | -
imidazoleglycerol-phosphate dehydratase | D-erythro-1-(imidazol-4-yl)glycerol 3-phosphate => 3-(imidazol-4-yl)-2-oxopropyl dihydrogen phosphate + H2O | cytoplasm | 4.2.1.19 | YALI0E33957g | -
L-aminoadipate-semialdehyde dehydrogenase (NADPH) | ATP + H+ + L-2-aminoadipate + NADPH => AMP + diphosphate + L-allysine + NADP(+) | cytoplasm | 1.2.1.31, 1.2.1.95, 2.7.8.7 | YALI0E06457g and YALI0E09306g | 3928261
4-hydroxy-L-threonine synthase | H2O + 4-(phosphonooxy)-L-threonine => phosphate + 4-hydroxy-L-threonine | cytoplasm | 4.2.3.1 | YALI0F23221g | 8082795
aspartate kinase | ATP + L-aspartate => 4-phospho-L-aspartate + ADP | cytoplasm | 2.7.2.4 | YALI0D11704g | 9315655
aspartate-semialdehyde dehydrogenase | 4-phospho-L-aspartate + H+ + NADPH => L-aspartate 4-semialdehyde + NADP(+) + phosphate | cytoplasm | 1.2.1.11 | YALI0D13596g | 2570346
homoserine dehydrogenase (NADH) | H+ + L-aspartate 4-semialdehyde + NADH => L-homoserine + NAD | cytoplasm | 1.1.1.3 | YALI0D01089g | 8500624, 11341914
homoserine kinase | ATP + L-homoserine => ADP + H+ + O-phospho-L-homoserine | cytoplasm | 2.7.1.39 | YALI0F13453g | 8973190
threonine synthase | H2O + O-phospho-L-homoserine => L-threonine + phosphate | cytoplasm | 4.2.3.1 | YALI0F23221g | 8082795
L-threonine deaminase | L-threonine => 2-oxobutanoate + ammonium | cytoplasm | 4.3.1.17, 4.3.1.19 | YALI0E10307g | 1628804
threonine aldolase | L-threonine => acetaldehyde + L-glycine | cytoplasm | 4.1.2.48 | YALI0A21417g | 9151955
homoserine dehydrogenase (NADP) | H+ + L-aspartate 4-semialdehyde + NADPH => L-homoserine + NADP(+) | cytoplasm | 1.1.1.3 | YALI0D01089g | 8500624
citrate synthase | acetyl-CoA + H2O + oxaloacetate => citrate + CoA + H+ | mitochondrion | 2.3.3.1 | YALI0E00638g or YALI0E02684g | 9140965
citrate to cis-aconitate(3-) | citrate <=> cis-aconitate + H2O | mitochondrion | 4.2.1.3 | YALI0D09361g or YALI0E14949g | 21623372
cis-aconitate(3-) to isocitrate | cis-aconitate + H2O <=> isocitrate | mitochondrion | 4.2.1.3 | YALI0D09361g or YALI0E14949g | 21623372
isocitrate dehydrogenase (NAD+) | isocitrate + NAD => 2-oxoglutarate + CO2 + NADH | mitochondrion | 1.1.1.41 | YALI0D06303g or (YALI0E05137g and YALI0D06303g) or YALI0E05137g | 1644826
citrate to cis-aconitate(3-), cytoplasmic | citrate <=> cis-aconitate + H2O | cytoplasm | 4.2.1.3 | YALI0D09361g or YALI0E14949g | 15975908
cis-aconitate(3-) to isocitrate | cis-aconitate + H2O <=> isocitrate | cytoplasm | 4.2.1.3 | YALI0D09361g or YALI0E14949g | 15975908
cysteine synthase | hydrogen sulfide + O-acetyl-L-serine => acetate + H+ + L-cysteine | cytoplasm | 2.5.1.47, 2.5.1.49 | YALI0D25168g | 21623372, 7765825
glycine hydroxymethyltransferase | L-serine + THF <=> 5,10-methylenetetrahydrofolate + H2O + L-glycine | mitochondrion | 2.1.2.1 | YALI0D22484g or YALI0E16346g | 22672422, 8852837
homocitrate synthase | 2-oxoglutarate + acetyl-CoA + H2O => CoA + H+ + homocitrate | nucleus | 2.3.3.14 | YALI0F31075g | -
isocitrate dehydrogenase (NADP+), peroxisomal | isocitrate + NADP(+) => 2-oxoglutarate + CO2 + NADPH | peroxisome | 1.1.1.42 | YALI0F04095g | 9175438
aspartate transaminase | 2-oxoglutarate + L-aspartate <=> L-glutamate + oxaloacetate | peroxisome | 2.6.1.1 | YALI0B02178g or YALI0F29337g | 9288922
tyrosine transaminase | 3-(4-hydroxyphenyl)pyruvate + L-glutamate => 2-oxoglutarate + L-tyrosine | peroxisome | 2.6.1.1 | YALI0B02178g or YALI0F29337g | -
L-erythro-4-hydroxyglutamate:2-oxoglutarate aminotransferase | 2-oxoglutarate + erythro-4-hydroxy-L-glutamic acid => 4-hydroxy-2-oxoglutarate + L-glutamate | peroxisome | 2.6.1.1 | YALI0B02178g or YALI0F29337g | -
citrate synthase, peroxisomal | acetyl-CoA + H2O + oxaloacetate => CoA + H+ + citrate | peroxisome | 2.3.3.16 | YALI0E00638g or YALI0E02684g | 10587442
L-allo-threonine aldolase | L-allothreonine => acetaldehyde + L-glycine | cytoplasm | 4.1.2.48 | YALI0A21417g | 9151955
L-hydroxyproline reductase (NADP) | 1-pyrroline-3-hydroxy-5-carboxylic acid + 2 H+ + NADPH => L-proline + NADP(+) | cytoplasm | 1.5.1.2 | YALI0B14399g | -
L-threonine deaminase | L-threonine => 2-oxobutanoate + ammonium | mitochondrion | 4.3.1.19 | YALI0D02497g | 3289762
O-acetylhomoserine (thiol)-lyase | methanethiol + O-acetyl-L-homoserine => acetate + H+ + L-methionine | cytoplasm | 2.5.1.47, 2.5.1.49 | YALI0D25168g | 15042590
O-acetylhomoserine (thiol)-lyase | hydrogen sulfide + O-acetyl-L-homoserine => acetate + H+ + L-homocysteine | cytoplasm | 2.5.1.47, 2.5.1.49 | YALI0D25168g | 15042590
pyrroline-5-carboxylate reductase | 1-pyrroline-5-carboxylate + 2 H+ + NADPH => L-proline + NADP(+) | cytoplasm | 1.5.1.2 | YALI0B14399g | -
ribose-5-phosphate isomerase | D-ribulose 5-phosphate <=> ribose-5-phosphate | cytoplasm | 5.3.1.6 | YALI0B06941g | 9763699
phosphoribosylpyrophosphate synthetase | ATP + ribose-5-phosphate => AMP + H+ + PRPP | cytoplasm | 2.7.6.1 | (YALI0E32351g and YALI0B00836g) or (YALI0F25047g and YALI0B13552g) | 10212224
ATP phosphoribosyltransferase | ATP + PRPP => diphosphate + 5-phosphoribosyl-ATP | cytoplasm | 2.4.2.17 | YALI0C05170g | -
phosphoribosyl-ATP pyrophosphatase | H2O + 5-phosphoribosyl-ATP => diphosphate + H+ + 1-(5-phosphoribosyl)-5'-AMP | cytoplasm | 1.1.1.23, 3.5.4.19, 3.6.1.31 | YALI0A15950g | -
phosphoribosyl-AMP cyclohydrolase | H2O + 1-(5-phosphoribosyl)-5'-AMP => 1-(5-phospho-D-ribosyl)-5-[(5-phospho-D-ribosylamino)methylideneamino]imidazole-4-carboxamide | cytoplasm | 1.1.1.23, 3.5.4.19, 3.6.1.31 | YALI0A15950g | 7049842
1-(5-phosphoribosyl)-5-[(5-phosphoribosylamino)methylideneamino)imidazole-4-carboxamide isomerase | 1-(5-phospho-D-ribosyl)-5-[(5-phospho-D-ribosylamino)methylideneamino]imidazole-4-carboxamide => 5-[(5-phospho-1-deoxy-D-ribulos-1-ylamino)methylideneamino]-1-(5-phospho-D-ribosyl)imidazole-4-carboxamide | cytoplasm | 5.3.1.16 | YALI0F05192g | -
ribulose 5-phosphate 3-epimerase | D-ribulose 5-phosphate <=> D-xylulose 5-phosphate | cytoplasm | 5.1.3.1 | YALI0C11880g | 9032985
raffinose invertase | raffinose => D-fructose + melibiose | extracellular | 5.3.1.16 | YALI0F05192g | 4967422
arginase | H2O + L-arginine => ornithine + urea | cytoplasm | 3.5.3.1 | YALI0E07535g | -
ornithine carbamoyltransferase | carbamoyl phosphate + ornithine => H+ + L-citrulline + phosphate | cytoplasm | 2.1.3.3 | YALI0D14894g | -
argininosuccinate synthase | ATP + L-aspartate + L-citrulline <=> (N(omega)-L-arginino)succinic acid + AMP + diphosphate + H+ | cytoplasm | 6.3.4.5 | - | 35347
argininosuccinate lyase | (N(omega)-L-arginino)succinic acid <=> fumarate + L-arginine | cytoplasm | 4.3.2.1 | YALI0D26367g | -

Subsystem: Biosynthesis of amino acids